De Novo Triacylglycerol Biosynthesis TG(20:0/16:0/22:1(13Z)) (PW135102)

Organism: Mus musculus
Category: Metabolic
Propagated by homology from PW019793

Summary
A triglyceride (TG, triacylglycerol, TAG, or triacylglyceride) is an ester derived from glycerol and three fatty acids. Triglycerides are the main constituents of body fat in humans and other animals, as well as vegetable fat. They are also present in the blood to enable the bidirectional transference of adipose fat and blood glucose from the liver, and are a major component of human skin oils. (Wikipedia) De novo biosynthesis of triglycerides is also known as the phosphatidic acid pathway, and it is mainly associated with the liver and adipose tissue. All membrane-localized enzymes are coloured dark green in the image. First, dihydroxyacetone phosphate (or glycerone phosphate) from glycolysis is used by the cytosolic enzyme glycerol-3-phosphate dehydrogenase [NAD(+)] to synthesize sn-glycerol 3-phosphate. Second, the mitochondrial outer membrane enzyme glycerol-3-phosphate acyltransferase esterifies an acyl-group to the sn-1 position of sn-glycerol 3-phosphate to form 1-acyl-sn-glycerol 3-phosphate (lysophosphatidic acid or LPA). The next three steps are localized to the endoplasmic reticulum membrane. The enzyme 1-acyl-sn-glycerol-3-phosphate acyltransferase converts LPA into phosphatidic acid (1,2-diacyl-sn-glycerol 3-phosphate) by esterifying an acyl-group to the sn-2 position of the glycerol backbone. Next, magnesium-dependent phosphatidate phosphatase catalyzes the conversion of phosphatidic acid into diacylglycerol. Last, the enzyme diacylglycerol O-acyltransferase synthesizes triacylglycerol from diacylglycerol and a fatty acyl-CoA.